Halo_GEM_v2 (Halo-GEM): (5Z)-dodecenoate biosynthesis II;(5Z)-dodecenoate biosynthesis I
Organism: an organism that the file does not name
5 reactions and 5 genes.

reaction | equation | compartment | EC | gene rule | PMID
5.3.3.14-RXN: trans-2-decenoyl-[acyl-carrier protein] isomerase;trans-2-decenoyl-ACP isomerase;trans-2-decenoyl-[acyl-carrier-protein] isomerase;(2E)-dec-2-enoyl-[acp] isomerase | O-(S-2E-decenoylpantetheine-4'-phosphoryl)-L-serine residue ⇌ Cis-delta-3-decenoyl-ACPs | cytosol | 5.3.3.14 | TD01GL000148 | -
RXN0-2141: (5Z)-3-oxo-dodec-5-enoyl-[acp] synthase;beta-keto-cis-Delta5-dodecenoyl-[acp] synthase | Cis-delta-3-decenoyl-ACPs + Malonyl-[acyl-carrier protein] + H+ → Acyl carrier protein + CO2 + O-[S-3-oxo-(5Z-dodecenoylpantetheine)-4'-phosphoryl]-L-serine residue | cytosol | 2.3.1.179, 2.3.1.41 | TD01GL000147 | -
RXN0-2142: 3-oxo-cis-Delta5-dodecenoyl-[acp] reductase | NADPH + H+ + O-[S-3-oxo-(5Z-dodecenoylpantetheine)-4'-phosphoryl]-L-serine residue → NADP+ + O-[S-(3R)-hydroxy-(5Z)-dodecenoylpantetheine-4'-phosphoryl]-L-serine residue | cytosol | 1.1.1.100 | TD01GL002267 | -
RXN0-2144: 3-hydroxy cis Delta5-dodecenoyl-[acp] dehydratase | O-[S-(3R)-hydroxy-(5Z)-dodecenoylpantetheine-4'-phosphoryl]-L-serine residue → H2O + O-[S-(2E,5Z-dodecadienoylpantetheine)-4'-phosphoryl]-L-serine residue | cytosol | 4.2.1.59 | TD01GL000534 | -
RXN0-2145: cis-Delta5-dodecenoyl-[acp]:NAD+ oxidoreductase | NADH + H+ + O-[S-(2E,5Z-dodecadienoylpantetheine)-4'-phosphoryl]-L-serine residue → Cis-Delta5-dodecenoyl-ACPs + NAD+ | cytosol | 1.3.1.9 | TD01GL002067 | -